Lipopolysaccharide Biosynthesis / Recycling in Escherichia coli UTI89
Subsystem of Escherichia coli UTI89 UPEC (Bhagyasri20/ScRNA_seq), a genome-scale metabolic model of Escherichia coli UTI89. It holds 27 reactions and 23 genes.
The model file names no subsystems; reactions are grouped by the subsystem or pathway that their identifiers have in BiGG, VMH, KEGG or MetaCyc, so a group may be only a fragment of its pathway.

1. Endotoxin Synthesis (lauroyl transferase) (EDTXS1), EC 2.3.1.241
   Dodecanoyl-ACP (n-C12:0ACP) + KDO(2)-lipid IV(A) => Acyl carrier protein + KDO(2)-lipid IV(A) with laurate  (cytosol)
   Genes: 364106.8.peg.2723

2. UDP-N-acetylglucosamine acyltransferase (UAGAAT), EC 2.3.1.129
   (R)-3-hydroxytetradecanoyl-ACP + UDP-N-acetyl-alpha-D-glucosamine(2-) <=> Acyl carrier protein + UDP-3-O-(3-hydroxytetradecanoyl)-N-acetylglucosamine  (cytosol)
   Genes: 364106.8.peg.323

3. UDP-3-O-acetylglucosamine deacetylase (UHGADA), EC 3.5.1.108
   H2O + UDP-3-O-(3-hydroxytetradecanoyl)-N-acetylglucosamine => Acetate + UDP-3-O-(3-hydroxytetradecanoyl)-D-glucosamine  (cytosol)
   Genes: 364106.8.peg.235

4. UDP-3-O-(3-hydroxymyristoyl)glucosamine acyltransferase (U23GAAT), EC 2.3.1.191
   (R)-3-hydroxytetradecanoyl-ACP + UDP-3-O-(3-hydroxytetradecanoyl)-D-glucosamine => Acyl carrier protein + H+ + UDP-2,3-bis(3-hydroxytetradecanoyl)glucosamine  (cytosol)
   Genes: 364106.8.peg.321

5. UDP-sugar hydrolase (USHD), EC 3.6.1.54
   H2O + UDP-2,3-bis(3-hydroxytetradecanoyl)glucosamine => 2 H+ + 2,3-Bis(3-hydroxytetradecanoyl)-beta-D-glucosaminyl 1-phosphate + UMP  (cytosol)
   Genes: 364106.8.peg.659

6. Lipid A disaccaride synthase (LPADSS), EC 2.4.1.182
   2,3-Bis(3-hydroxytetradecanoyl)-beta-D-glucosaminyl 1-phosphate + UDP-2,3-bis(3-hydroxytetradecanoyl)glucosamine => H+ + Lipid A Disaccharide + UDP  (cytosol)
   Genes: 364106.8.peg.324

7. Tetraacyldisaccharide 4kinase (TDSK), EC 2.7.1.130
   ATP-energy + Lipid A Disaccharide => ADP + H+ + 2,3,23-Tetrakis(beta-hydroxymyristoyl)-D-glucosaminyl-1,6-beta-D-glucosamine 1,4-bisphosphate  (cytosol)
   Genes: 364106.8.peg.1062

8. 3-deoxy-D-manno-octulosonic acid transferase (MOAT), EC 2.4.99.12
   CMP-3-deoxy-D-manno-octulosonate + 2,3,23-Tetrakis(beta-hydroxymyristoyl)-D-glucosaminyl-1,6-beta-D-glucosamine 1,4-bisphosphate => CMP + H+ + KDO-lipid IV(A)  (cytosol)
   Genes: 364106.8.peg.4084

9. Endotoxin Synthesis (myristoyl transferase) (EDTXS2), EC 2.3.1.243
   KDO(2)-lipid IV(A) with laurate + Myristoyl-ACP (n-C14:0ACP) => Acyl carrier protein + KDO(2)-lipid (A)  (cytosol)
   Genes: 364106.8.peg.1255 or 364106.8.peg.2094

10. Heptosyltransferase I (LPS core synthesis) (HEPT1), EC 2.4
   ADP-L-glycero-D-manno-heptose + KDO(2)-lipid (A) => ADP + H+ + Heptosyl-kdo2-lipidA  (cytosol)
   Genes: 364106.8.peg.4074

11. Heptosyltransferase II (LPS core synthesis) (HEPT2), EC 2
   ADP-L-glycero-D-manno-heptose + Heptosyl-kdo2-lipidA => ADP + H+ + Heptosyl-heptosyl-kdo2-lipidA  (cytosol)
   Genes: 364106.8.peg.4073

12. LPS heptose kinase I (LPS core synthesis) (HEPK1)
   ATP-energy + Heptosyl-heptosyl-kdo2-lipidA => ADP + H+ + Phospho-heptosyl-heptosyl-kdo2-lipidA  (cytosol)
   Genes: 364106.8.peg.4081

13. Heptosyltransferase III (LPS core synthesis) (HEPT3)
   ADP-L-glycero-D-manno-heptose + Phospho-heptosyl-heptosyl-kdo2-lipidA => ADP + H+ + Heptosyl-phospho-heptosyl-heptosyl-kdo2-lipidA  (cytosol)
   Genes: 364106.8.peg.4083

14. LPS heptose kinase II (LPS core synthesis) (HEPK2)
   ATP-energy + Heptosyl-phospho-heptosyl-heptosyl-kdo2-lipidA => ADP + H+ + Phospho-heptosyl-phospho-heptosyl-heptosyl-kdo2-lipidA  (cytosol)
   Genes: 364106.8.peg.4078

15. 3-deoxy-D-manno-octulosonic acid transferase III (LPS core biosynthesis) (MOAT3C)
   CMP-3-deoxy-D-manno-octulosonate + Phospho-heptosyl-phospho-heptosyl-heptosyl-kdo2-lipidA => CMP + H+ + Kdo-phospho-heptosyl-phospho-heptosyl-heptosyl-kdo2-lipidA  (cytosol)

16. Rhamnosyltransferase I (LPS core biosynthesis) (RHAT1)
   DTDP-L-rhamnose + Kdo-phospho-heptosyl-phospho-heptosyl-heptosyl-kdo2-lipidA => DTDP + H+ + Inner core oligosaccharide lipid A (E coli)  (cytosol)

17. Glucosyltransferase I (LPS core synthesis) (GLCTR1)
   Inner core oligosaccharide lipid A (E coli) + UDPglucose => Glucosyl-inner core oligosaccharide lipid A + H+ + UDP  (cytosol)
   Genes: 364106.8.peg.4082

18. Galactosyltransferase I (LPS core synthesis) (GALT1)
   Glucosyl-inner core oligosaccharide lipid A + UDPglucose => Galactosyl-glucosyl-inner core oligosaccharide lipid A + H+ + UDP  (cytosol)

19. Glucosyltransferase II (LPS core synthesis) (GLCTR2)
   Galactosyl-glucosyl-inner core oligosaccharide lipid A + UDPglucose => Glucosyl-galactosyl-glucosyl-inner core oligosaccharide lipid A + H+ + UDP  (cytosol)
   Genes: 364106.8.peg.4080

20. Glucosyltransferase III (LPS core synthesis) (GLCTR3)
   Glucosyl-galactosyl-glucosyl-inner core oligosaccharide lipid A + UDPglucose => Glucosyl-glucosyl-galactosyl-glucosyl-inner core oligosaccharide lipid A + H+ + UDP  (cytosol)
   Genes: 364106.8.peg.4077

21. Heptosyltransferase IV (LPS core synthesis) (HEPT4), EC 2.4.1.56
   ADP-L-glycero-D-manno-heptose + Glucosyl-glucosyl-galactosyl-glucosyl-inner core oligosaccharide lipid A => ADP + Core oligosaccharide lipid A + H+  (cytosol)

22. D-glycero-D-manno-heptose 7-phosphate kinase (GMHEPK)
   ATP-energy + D-Glycero-D-manno-heptose 7-phosphate => ADP + D-Glycero-D-manno-heptose 1,7-bisphosphate + H+  (cytosol)
   Genes: 364106.8.peg.3455

23. D-glycero-D-manno-heptose 1,7-bisphosphate phosphatase (GMHEPPA)
   D-Glycero-D-manno-heptose 1,7-bisphosphate + H2O => D-Glycero-D-manno-heptose 1-phosphate + phosphate  (cytosol)
   Genes: 364106.8.peg.343

24. D-glycero-D-manno-hepose 1-phosphate adenyltransferase (GMHEPAT), EC 2.7.7.70
   ATP-energy + D-Glycero-D-manno-heptose 1-phosphate + H+ => ADP-D-glycero-D-manno-heptose + Diphosphate  (cytosol)
   Genes: 364106.8.peg.3455

25. ADP-D-glycero-D-manno-heptose epimerase (AGMHE), EC 5.1.3.20
   ADP-D-glycero-D-manno-heptose => ADP-L-glycero-D-manno-heptose  (cytosol)
   Genes: 364106.8.peg.4072

26. 3-deoxy-manno-octulosonate-8-phosphatase (KDOPP), EC 3.1.3.45
   H2O + 3-Deoxy-D-manno-octulosonate 8-phosphate => 3-Deoxy-D-manno-2-octulosonate + phosphate  (cytosol)
   Genes: 364106.8.peg.3590

27. 3-deoxy-manno-octulosonate cytidylyltransferase (KDOCT2), EC 2.7.7.38
   CTP + 3-Deoxy-D-manno-2-octulosonate => CMP-3-deoxy-D-manno-octulosonate + Diphosphate  (cytosol)
   Genes: 364106.8.peg.1065